suberin monomers biosynthesis in Acutalibacter muris
Subsystem of KB18 (AGStecher/OMM12-Resource), a genome-scale metabolic model of Acutalibacter muris. It holds 48 reactions and 1 gene.

1. Butanoate:CoA ligase (AMP-forming), EC 6.2.1.2, 6.2.1.3
   ATP + CoA + Butyrate -> H+ + AMP + PPi + Butyryl-CoA  (cytosol)
   Genes: QQR29184_1

2. Ferulate:CoA ligase (AMP-forming), EC 6.2.1.34
   ATP + CoA + Ferulate -> H+ + AMP + PPi + Feruloyl-CoA  (cytosol)
   Genes: QQR29184_1

3. FACOAL140(ISO), EC 6.2.1.2, 6.2.1.3
   ATP + CoA + fa1 -> AMP + PPi + fa1coa  (cytosol)
   Genes: QQR29184_1

4. FACOAL150(anteiso), EC 6.2.1.2, 6.2.1.3
   ATP + CoA + fa4 -> AMP + PPi + fa4coa  (cytosol)
   Genes: QQR29184_1

5. FACOAL150(ISO), EC 6.2.1.2, 6.2.1.3
   ATP + CoA + fa3 -> AMP + PPi + fa3coa  (cytosol)
   Genes: QQR29184_1

6. FACOAL160(ISO), EC 6.2.1.2, 6.2.1.3
   ATP + CoA + fa6 -> AMP + PPi + fa6coa  (cytosol)
   Genes: QQR29184_1

7. FACOAL170(anteiso), EC 6.2.1.2, 6.2.1.3
   ATP + CoA + fa12 -> AMP + PPi + fa12coa  (cytosol)
   Genes: QQR29184_1

8. FACOAL170(ISO), EC 6.2.1.2, 6.2.1.3
   ATP + CoA + fa11 -> AMP + PPi + fa11coa  (cytosol)
   Genes: QQR29184_1

9. fatty-acid-CoA ligase (decanoate transport via vectoral Co-A coupling), EC 6.2.1.2, 6.2.1.3
   ATP [cytosol] + CoA [cytosol] + H+ [extracellular space] + Decanoate [extracellular space] -> 2 H+ [cytosol] + AMP [cytosol] + PPi [cytosol] + Decanoyl-CoA [cytosol]
   Genes: QQR29184_1

10. decanoyl-CoA hydrolase, EC 3.1.2.2
   H2O + Decanoyl-CoA -> H+ + CoA + Decanoate  (cytosol)

11. fatty-acid--CoA ligase (decanoate), peroxisomal, EC 6.2.1.2, 6.2.1.3
   ATP + CoA + Decanoate -> H+ + AMP + PPi + Decanoyl-CoA  (cytosol)
   Genes: QQR29184_1

12. fatty-acid-CoA ligase (dodecanoate transport via vectoral Co-A coupling), EC 6.2.1.2, 6.2.1.3
   ATP [cytosol] + CoA [cytosol] + H+ [extracellular space] + ddca [extracellular space] -> 2 H+ [cytosol] + AMP [cytosol] + PPi [cytosol] + Lauroyl-CoA [cytosol]
   Genes: QQR29184_1

13. lauroyl-CoA hydrolase, EC 3.1.2.2
   H2O + Lauroyl-CoA -> H+ + CoA + ddca  (cytosol)

14. acyl-coenzyme A ligase, EC 6.2.1.2, 6.2.1.3
   ATP + CoA + ddca -> H+ + AMP + PPi + Lauroyl-CoA  (cytosol)
   Genes: QQR29184_1

15. fatty-acid-CoA ligase (tetradecanoate transport via vectoral Co-A coupling), EC 6.2.1.2, 6.2.1.3
   ATP [cytosol] + CoA [cytosol] + H+ [extracellular space] + Myristic acid [extracellular space] -> 2 H+ [cytosol] + AMP [cytosol] + PPi [cytosol] + Myristoyl-CoA [cytosol]
   Genes: QQR29184_1

16. myristoyl-CoA hydrolase, EC 3.1.2.2
   H2O + Myristoyl-CoA -> H+ + CoA + Myristic acid  (cytosol)

17. acyl-coenzyme A ligase, EC 6.2.1.2, 6.2.1.3
   ATP + CoA + Myristic acid -> H+ + AMP + PPi + Myristoyl-CoA  (cytosol)
   Genes: QQR29184_1

18. fatty-acid-CoA ligase (tetradecenoate transport via vectoral Co-A coupling), EC 6.2.1.2, 6.2.1.3
   ATP [cytosol] + CoA [cytosol] + H+ [extracellular space] + tetradecenoate [extracellular space] -> H+ [cytosol] + AMP [cytosol] + PPi [cytosol] + Tetradecenoyl-CoA [cytosol]
   Genes: QQR29184_1

19. fatty-acid-CoA ligase (hexadecanoate transport via vectoral Co-A coupling), EC 6.2.1.2, 6.2.1.3
   ATP [cytosol] + CoA [cytosol] + H+ [extracellular space] + Palmitate [extracellular space] -> 2 H+ [cytosol] + AMP [cytosol] + PPi [cytosol] + Palmitoyl-CoA [cytosol]
   Genes: QQR29184_1

20. Palmitoyl-CoA hydrolase, EC 3.1.2.2
   H2O + Palmitoyl-CoA -> H+ + CoA + Palmitate  (cytosol)

21. Palmitate:CoA ligase (AMP-forming), EC 6.2.1.2, 6.2.1.3
   ATP + CoA + Palmitate -> H+ + AMP + PPi + Palmitoyl-CoA  (cytosol)
   Genes: QQR29184_1

22. fatty-acid-CoA ligase (hexadecenoate transport via vectoral Co-A coupling), EC 6.2.1.2, 6.2.1.3
   ATP [cytosol] + CoA [cytosol] + H+ [extracellular space] + hexadecenoate [extracellular space] -> H+ [cytosol] + AMP [cytosol] + PPi [cytosol] + Hexadecenoyl-CoA [cytosol]
   Genes: QQR29184_1

23. fatty-acid-CoA ligase (octadecanoate transport via vectoral Co-A coupling), EC 6.2.1.2, 6.2.1.3
   ATP [cytosol] + CoA [cytosol] + H+ [extracellular space] + ocdca [extracellular space] -> 2 H+ [cytosol] + AMP [cytosol] + PPi [cytosol] + strcoa [cytosol]
   Genes: QQR29184_1

24. Stearoyl-CoA hydrolase, EC 3.1.2.2
   H2O + strcoa -> H+ + CoA + ocdca  (cytosol)

25. acyl-coenzyme A ligase, EC 6.2.1.2, 6.2.1.3
   ATP + CoA + ocdca -> H+ + AMP + PPi + strcoa  (cytosol)
   Genes: QQR29184_1

26. fatty-acid-CoA ligase (octadecenoate transport via vectoral Co-A coupling), EC 6.2.1.2, 6.2.1.3
   ATP [cytosol] + CoA [cytosol] + H+ [extracellular space] + octadecenoate [extracellular space] -> H+ [cytosol] + AMP [cytosol] + PPi [cytosol] + Octadecenoyl-CoA [cytosol]
   Genes: QQR29184_1

27. fatty-acid-CoA ligase (hexanoate transport via vectoral Co-A coupling), EC 6.2.1.2, 6.2.1.3
   ATP [cytosol] + CoA [cytosol] + H+ [extracellular space] + Hexanoate [extracellular space] -> 2 H+ [cytosol] + AMP [cytosol] + PPi [cytosol] + Hexanoyl-CoA [cytosol]
   Genes: QQR29184_1

28. fatty-acid-CoA ligase (octanoate transport via vectoral Co-A coupling), EC 6.2.1.2, 6.2.1.3
   ATP [cytosol] + CoA [cytosol] + H+ [extracellular space] + octanoate [extracellular space] -> 2 H+ [cytosol] + AMP [cytosol] + PPi [cytosol] + Octanoyl-CoA [cytosol]
   Genes: QQR29184_1

29. octanoyl-CoA ligase, EC 6.2.1.2, 6.2.1.3
   ATP + CoA + octanoate -> H+ + AMP + PPi + Octanoyl-CoA  (cytosol)
   Genes: QQR29184_1

30. fatty-acid--CoA ligase (octadecynoate), EC 6.2.1.2, 6.2.1.3
   ATP + CoA + octadecynoate -> AMP + PPi + Octadecynoyl-CoA  (cytosol)
   Genes: QQR29184_1

31. fatty-acid--CoA ligase (Iso-C16:1), EC 6.2.1.2, 6.2.1.3
   ATP + CoA + Fatty acid (Iso-C16:1) <-> H+ + AMP + PPi + Iso-C16:1 CoA  (cytosol)
   Genes: QQR29184_1

32. fatty-acid--CoA ligase (anteiso-C17:1), EC 6.2.1.2, 6.2.1.3
   ATP + CoA + Fatty acid (Anteiso-C17:1) <-> H+ + AMP + PPi + Anteiso-C17:1 CoA  (cytosol)
   Genes: QQR29184_1

33. fatty-acid--CoA ligase (Iso-C17:1), EC 6.2.1.2, 6.2.1.3
   ATP + CoA + Fatty acid (Iso-C17:1) <-> H+ + AMP + PPi + Iso-C17:1 CoA  (cytosol)
   Genes: QQR29184_1

34. fatty-acid--CoA ligase (Iso-C14:0), EC 6.2.1.2, 6.2.1.3
   ATP + CoA + fa1 -> AMP + PPi + Iso-C14:0 CoA  (cytosol)
   Genes: QQR29184_1

35. fatty-acid--CoA ligase (anteiso-C15:0), EC 6.2.1.2, 6.2.1.3
   ATP + CoA + fa4 -> AMP + PPi + Anteiso-C15:0 CoA  (cytosol)
   Genes: QQR29184_1

36. fatty-acid--CoA ligase (Iso-C15:0), EC 6.2.1.2, 6.2.1.3
   ATP + CoA + fa3 -> AMP + PPi + Iso-C15:0 CoA  (cytosol)
   Genes: QQR29184_1

37. fatty-acid--CoA ligase (Iso-C16:0), EC 6.2.1.2, 6.2.1.3
   ATP + CoA + fa6 -> AMP + PPi + Iso-C16:0 CoA  (cytosol)
   Genes: QQR29184_1

38. fatty-acid--CoA ligase (Iso-C17:0), EC 6.2.1.2, 6.2.1.3
   ATP + CoA + fa11 -> AMP + PPi + Iso-C17:0 CoA  (cytosol)
   Genes: QQR29184_1

39. Icosanoyl-CoA hydrolase, EC 3.1.2.2
   H2O + Icosanoyl-CoA -> 2 H+ + CoA + Arachidic acid  (cytosol)

40. Oleoyl-CoA hydrolase, EC 3.1.2.2
   H2O + Oleoyl-CoA -> H+ + CoA + Oleate  (cytosol)

41. acyl coa transferase (c18:1(c9)), EC 6.2.1.2, 6.2.1.3
   ATP + CoA + Oleate -> H+ + AMP + PPi + cis-octadec-9-enoyl-coa  (cytosol)
   Genes: QQR29184_1

42. Linoleoyl-CoA hydrolase, EC 3.1.2.2
   H2O + Linoleoyl-CoA -> 2 H+ + CoA + Linoleate  (cytosol)

43. rxn11713, EC 3.1.2.2
   H2O + alpha-Linolenoyl-CoA -> 2 H+ + CoA + Linolenate  (cytosol)

44. rxn11714, EC 3.1.2.2
   H2O + (5Z,8Z,11Z,14Z,17Z)-Icosapentaenoyl-CoA -> 2 H+ + CoA + Eicosapentaenoic acid  (cytosol)

45. rxn11715, EC 3.1.2.2
   H2O + (4Z,7Z,10Z,13Z,16Z,19Z)-Docosahexaenoyl-CoA -> 2 H+ + CoA + Docosahexaenoic acid  (cytosol)

46. rxn11716, EC 3.1.2.2
   H2O + gamma-Linolenoyl-CoA -> 2 H+ + CoA + Gamolenic acid  (cytosol)

47. rxn11717, EC 3.1.2.2
   H2O + 8,11,14-Icosatrienoyl-CoA -> 2 H+ + CoA + 8,11,14-Icosatrienoate  (cytosol)

48. rxn11718, EC 3.1.2.2
   H2O + Arachidonyl-CoA -> 2 H+ + CoA + Arachidonate  (cytosol)